Microbial metabolism in diverse environments - Methanosarcina sp. WH1 (part 1 of 2)
KEGG pathway mef01120
Organism: Methanosarcina sp. WH1 (Prokaryotes > Archaea > Methanobacteriota > Methanosarcina)
Derived from the reference map by orthology, which does not show that the pathway is active here.
Class: Pathway map

## 2-Oxocarboxylic acid chain extension, 2-oxoglutarate => 2-oxoadipate => 2-oxopimelate => 2-oxosuberate (module M00608, complete in this genome)
1) 2-Oxoglutarate + Acetyl-CoA <=> (R)-2-Hydroxybutane-1,2,4-tricarboxylate. Acetyl-CoA + H2O + 2-Oxoglutarate <=> (R)-2-Hydroxybutane-1,2,4-tricarboxylate + CoA (R00271, EC 2.3.3.14). Catalysed by methanogen homocitrate synthase: MSWH1_1527.
2) (R)-2-Hydroxybutane-1,2,4-tricarboxylate <=> (Z)-But-1-ene-1,2,4-tricarboxylate. (R)-2-Hydroxybutane-1,2,4-tricarboxylate <=> (Z)-But-1-ene-1,2,4-tricarboxylate + H2O (R03444, EC 4.2.1.114). Catalysed by methanogen homoaconitase large subunit: MSWH1_0957; methanogen homoaconitase small subunit: MSWH1_0826.
3) (Z)-But-1-ene-1,2,4-tricarboxylate <=> Homoisocitrate. Homoisocitrate <=> (Z)-But-1-ene-1,2,4-tricarboxylate + H2O (R04371, EC 4.2.1.114). Catalysed by methanogen homoaconitase large subunit: MSWH1_0957; methanogen homoaconitase small subunit: MSWH1_0826.
* Alternative to steps 2-3: (R)-2-Hydroxybutane-1,2,4-tricarboxylate <=> Homoisocitrate (R09720, EC 4.2.1.114). Catalysed by methanogen homoaconitase large subunit: MSWH1_0957; methanogen homoaconitase small subunit: MSWH1_0826.
4) Homoisocitrate <=> 2-Oxoadipate. Homoisocitrate + NAD+ <=> 2-Oxoadipate + CO2 + NADH + H+ (R01934, EC 1.1.1.87). Catalysed by methanogen homoisocitrate dehydrogenase: MSWH1_0829.
5) 2-Oxoadipate + Acetyl-CoA <=> (R)-(Homo)2-citrate. 2-Oxoadipate + Acetyl-CoA + H2O <=> (R)-(Homo)2-citrate + CoA (R08331, EC 2.3.3.-). Catalysed by methanogen homocitrate synthase: MSWH1_1527.
6) (R)-(Homo)2-citrate <=> cis-(Homo)2-aconitate. (R)-(Homo)2-citrate <=> cis-(Homo)2-aconitate + H2O (R10392, EC 4.2.1.114). Catalysed by methanogen homoaconitase large subunit: MSWH1_0957; methanogen homoaconitase small subunit: MSWH1_0826.
7) cis-(Homo)2-aconitate <=> (-)-threo-Iso(homo)2-citrate. cis-(Homo)2-aconitate + H2O <=> (-)-threo-Iso(homo)2-citrate (R10393, EC 4.2.1.114). Catalysed by methanogen homoaconitase large subunit: MSWH1_0957; methanogen homoaconitase small subunit: MSWH1_0826.
* Alternative to steps 6-7: (R)-(Homo)2-citrate <=> (-)-threo-Iso(homo)2-citrate (R10391, EC 4.2.1.114). Catalysed by methanogen homoaconitase large subunit: MSWH1_0957; methanogen homoaconitase small subunit: MSWH1_0826.
8) (-)-threo-Iso(homo)2-citrate <=> 2-Oxopimelate. (-)-threo-Iso(homo)2-citrate + NAD+ <=> 2-Oxopimelate + CO2 + NADH + H+ (R08214, EC 1.1.1.-). Catalysed by methanogen homoisocitrate dehydrogenase: MSWH1_0829.
9) 2-Oxopimelate + Acetyl-CoA <=> (R)-(Homo)3-citrate. 2-Oxopimelate + Acetyl-CoA + H2O <=> (R)-(Homo)3-citrate + CoA (R08332, EC 2.3.3.-). Catalysed by methanogen homocitrate synthase: MSWH1_1527.
10) (R)-(Homo)3-citrate <=> cis-(Homo)3-aconitate. (R)-(Homo)3-citrate <=> cis-(Homo)3-aconitate + H2O (R10395, EC 4.2.1.114). Catalysed by methanogen homoaconitase large subunit: MSWH1_0957; methanogen homoaconitase small subunit: MSWH1_0826.
11) cis-(Homo)3-aconitate <=> (-)-threo-Iso(homo)3-citrate. cis-(Homo)3-aconitate + H2O <=> (-)-threo-Iso(homo)3-citrate (R10396, EC 4.2.1.114). Catalysed by methanogen homoaconitase large subunit: MSWH1_0957; methanogen homoaconitase small subunit: MSWH1_0826.
* Alternative to steps 10-11: (R)-(Homo)3-citrate <=> (-)-threo-Iso(homo)3-citrate (R10394, EC 4.2.1.114). Catalysed by methanogen homoaconitase large subunit: MSWH1_0957; methanogen homoaconitase small subunit: MSWH1_0826.
12) (-)-threo-Iso(homo)3-citrate <=> 2-Oxosuberate. (-)-threo-Iso(homo)3-citrate + NAD+ <=> 2-Oxosuberate + CO2 + NADH + H+ (R08215, EC 1.1.1.-). Catalysed by methanogen homoisocitrate dehydrogenase: MSWH1_0829.

## Methanogenesis, CO2 => methane (module M00567, complete in this genome)
1) CO2 <=> Formylmethanofuran. Formylmethanofuran + 2 Oxidized ferredoxin + H2O <=> Methanofuran + 2 Reduced ferredoxin + CO2 + 2 H+ (R03015, EC 1.2.7.12). Catalysed by formylmethanofuran dehydrogenase subunit A: MSWH1_0217, MSWH1_2574; formylmethanofuran dehydrogenase subunit B: MSWH1_0220, MSWH1_1490, MSWH1_2573; formylmethanofuran dehydrogenase subunit C: MSWH1_0218, MSWH1_2575; formylmethanofuran dehydrogenase subunit D: MSWH1_0219, MSWH1_1489, MSWH1_2572; 4Fe-4S ferredoxin: MSWH1_0216, MSWH1_1494; 4Fe-4S ferredoxin: MSWH1_0422, MSWH1_1491; formylmethanofuran dehydrogenase subunit E: MSWH1_0042, MSWH1_0215, MSWH1_0271.
2) Formylmethanofuran <=> 5-Formyl-5,6,7,8-tetrahydromethanopterin. Formylmethanofuran + 5,6,7,8-Tetrahydromethanopterin <=> Methanofuran + 5-Formyl-5,6,7,8-tetrahydromethanopterin (R03390, EC 2.3.1.101). Catalysed by formylmethanofuran--tetrahydromethanopterin N-formyltransferase: MSWH1_3192.
3) 5-Formyl-5,6,7,8-tetrahydromethanopterin <=> 5,10-Methenyltetrahydromethanopterin. 5,10-Methenyltetrahydromethanopterin + H2O <=> 5-Formyl-5,6,7,8-tetrahydromethanopterin + H+ (R03464, EC 3.5.4.27). Catalysed by methenyltetrahydromethanopterin cyclohydrolase: MSWH1_1963.
4) 5,10-Methenyltetrahydromethanopterin <=> 5,10-Methylenetetrahydromethanopterin. 5,10-Methylenetetrahydromethanopterin + Coenzyme F420 + H+ <=> 5,10-Methenyltetrahydromethanopterin + Reduced coenzyme F420 (R04456, EC 1.5.98.1). Catalysed by methylenetetrahydromethanopterin dehydrogenase: MSWH1_0494.
5) 5,10-Methylenetetrahydromethanopterin <=> 5-Methyl-5,6,7,8-tetrahydromethanopterin. 5,10-Methylenetetrahydromethanopterin + Reduced coenzyme F420 <=> 5-Methyl-5,6,7,8-tetrahydromethanopterin + Coenzyme F420 (R04464, EC 1.5.98.2). Catalysed by 5,10-methylenetetrahydromethanopterin reductase: MSWH1_0878.
6) 5-Methyl-5,6,7,8-tetrahydromethanopterin + Coenzyme M => 2-(Methylthio)ethanesulfonate. 5-Methyl-5,6,7,8-tetrahydromethanopterin + Coenzyme M + 2 Sodium cation(side 1) <=> 5,6,7,8-Tetrahydromethanopterin + 2-(Methylthio)ethanesulfonate + 2 Sodium cation(side 2) (R04347, EC 7.2.1.4). Catalysed by tetrahydromethanopterin S-methyltransferase subunit A: MSWH1_0192; tetrahydromethanopterin S-methyltransferase subunit B: MSWH1_0193; tetrahydromethanopterin S-methyltransferase subunit C: MSWH1_0194; tetrahydromethanopterin S-methyltransferase subunit D: MSWH1_0195; tetrahydromethanopterin S-methyltransferase subunit E: MSWH1_0196; tetrahydromethanopterin S-methyltransferase subunit F: MSWH1_0191; tetrahydromethanopterin S-methyltransferase subunit G: MSWH1_0190; tetrahydromethanopterin S-methyltransferase subunit H: MSWH1_0189, MSWH1_1167.
7) 2-(Methylthio)ethanesulfonate + Coenzyme B <=> Methane + Coenzyme M 7-mercaptoheptanoylthreonine-phosphate heterodisulfide. Coenzyme B + 2-(Methylthio)ethanesulfonate <=> Coenzyme M 7-mercaptoheptanoylthreonine-phosphate heterodisulfide + Methane (R04541, EC 2.8.4.1). Catalysed by methyl-coenzyme M reductase alpha subunit: MSWH1_0089; methyl-coenzyme M reductase beta subunit: MSWH1_0085; methyl-coenzyme M reductase gamma subunit: MSWH1_0088.
8) Coenzyme M 7-mercaptoheptanoylthreonine-phosphate heterodisulfide <=> Coenzyme B + Coenzyme M. Coenzyme B + Coenzyme M + 2 Oxidized ferredoxin <=> Coenzyme M 7-mercaptoheptanoylthreonine-phosphate heterodisulfide + 2 Reduced ferredoxin + 2 H+ (R11931, EC 1.8.7.3). Catalysed by heterodisulfide reductase subunit A2: MSWH1_1493; heterodisulfide reductase subunit B2: MSWH1_2878; heterodisulfide reductase subunit C2: MSWH1_2877; heterodisulfide reductase subunit A1: MSWH1_0940; heterodisulfide reductase subunit B1: MSWH1_0942; heterodisulfide reductase subunit C1: MSWH1_0941. Alternatively: Coenzyme M 7-mercaptoheptanoylthreonine-phosphate heterodisulfide + Dihydromethanophenazine <=> Coenzyme B + Coenzyme M + Methanophenazine (R04540, EC 1.8.98.1). Catalysed by heterodisulfide reductase subunit D: MSWH1_0438; heterodisulfide reductase subunit E: MSWH1_0437. Alternatively: Coenzyme B + Coenzyme M + 2 Coenzyme F420 + 2 Reduced ferredoxin + 2 H+ <=> Coenzyme M 7-mercaptoheptanoylthreonine-phosphate heterodisulfide + 2 Reduced coenzyme F420 + 2 Oxidized ferredoxin (R11928, EC 1.8.98.4). Catalysed by heterodisulfide reductase subunit A2: MSWH1_1493; heterodisulfide reductase subunit B2: MSWH1_2878; heterodisulfide reductase subunit C2: MSWH1_2877. Alternatively: Coenzyme B + Coenzyme M + 2 Reduced ferredoxin + 2 H+ <=> Coenzyme M 7-mercaptoheptanoylthreonine-phosphate heterodisulfide + 2 Oxidized ferredoxin + 2 Hydrogen (R11943, EC 1.8.98.5). Catalysed by heterodisulfide reductase subunit A2: MSWH1_1493; heterodisulfide reductase subunit B2: MSWH1_2878; heterodisulfide reductase subunit C2: MSWH1_2877. Alternatively: Coenzyme B + Coenzyme M + 2 Reduced ferredoxin + 2 CO2 + 2 H+ <=> Coenzyme M 7-mercaptoheptanoylthreonine-phosphate heterodisulfide + 2 Oxidized ferredoxin + 2 Formate (R11944, EC 1.8.98.6). Catalysed by heterodisulfide reductase subunit A2: MSWH1_1493; heterodisulfide reductase subunit B2: MSWH1_2878; heterodisulfide reductase subunit C2: MSWH1_2877; formate dehydrogenase (coenzyme F420) alpha subunit: MSWH1_2086.

## Methanogenesis, acetate => methane (module M00357, complete in this genome)
1) Acetate <=> Acetyl phosphate. ATP + Acetate <=> ADP + Acetyl phosphate (R00315, EC 2.7.2.1). Catalysed by acetate kinase: MSWH1_2331.
2) Acetyl phosphate <=> Acetyl-CoA. Acetyl-CoA + Orthophosphate <=> CoA + Acetyl phosphate (R00230, EC 2.3.1.8). Catalysed by phosphate acetyltransferase: MSWH1_2330.
* Alternative to steps 1-2: Acetate <=> Acetyl-CoA. ATP + Acetate + CoA <=> AMP + Diphosphate + Acetyl-CoA (R00235, EC 6.2.1.1). Catalysed by acetyl-CoA synthetase: MSWH1_1306.
3) Acetyl-CoA <=> 5-Methyl-5,6,7,8-tetrahydromethanopterin. Acetyl-CoA + 5,6,7,8-Tetrahydromethanopterin <=> CoA + 5-Methyl-5,6,7,8-tetrahydromethanopterin + CO (R09096). Catalysed by acetyl-CoA decarbonylase/synthase, CODH/ACS complex subunit beta: MSWH1_0794; acetyl-CoA decarbonylase/synthase, CODH/ACS complex subunit delta: MSWH1_0792; acetyl-CoA decarbonylase/synthase, CODH/ACS complex subunit gamma: MSWH1_0791.
4) 5-Methyl-5,6,7,8-tetrahydromethanopterin + Coenzyme M => 2-(Methylthio)ethanesulfonate. Reaction R04347 (MSWH1_0192, MSWH1_0193, MSWH1_0194, MSWH1_0195, MSWH1_0196, MSWH1_0191, MSWH1_0190, MSWH1_0189, MSWH1_1167), as in step 6 of module M00567.
5) 2-(Methylthio)ethanesulfonate + Coenzyme B <=> Methane + Coenzyme M 7-mercaptoheptanoylthreonine-phosphate heterodisulfide. Reaction R04541 (MSWH1_0089, MSWH1_0085, MSWH1_0088), as in step 7 of module M00567.
6) Coenzyme M 7-mercaptoheptanoylthreonine-phosphate heterodisulfide <=> Coenzyme B + Coenzyme M. Reaction R11931 (MSWH1_1493, MSWH1_2878, MSWH1_2877, MSWH1_0940, MSWH1_0942, MSWH1_0941), as in step 8 of module M00567. Alternatively: Reaction R04540 (MSWH1_0438, MSWH1_0437), as in step 8 of module M00567. Alternatively: Reaction R11928 (MSWH1_1493, MSWH1_2878, MSWH1_2877), as in step 8 of module M00567. Alternatively: Reaction R11943 (MSWH1_1493, MSWH1_2878, MSWH1_2877), as in step 8 of module M00567. Alternatively: Reaction R11944 (MSWH1_1493, MSWH1_2878, MSWH1_2877, MSWH1_2086), as in step 8 of module M00567.

## Methanogenesis, methylamine/dimethylamine/trimethylamine => methane (module M00563, complete in this genome)
1) Methylamine <=> 2-(Methylthio)ethanesulfonate. Methylamine + Coenzyme M <=> Ammonia + 2-(Methylthio)ethanesulfonate (R09998, EC 2.1.1.247, 2.1.1.248). Catalysed by [methyl-Co(III) methylamine-specific corrinoid protein]:coenzyme M methyltransferase: MSWH1_3073; methylamine---corrinoid protein Co-methyltransferase: MSWH1_1133, MSWH1_3075, MSWH1_3077; monomethylamine corrinoid protein: MSWH1_1134, MSWH1_3074, MSWH1_3076.
2) New starting compound: Dimethylamine <=> 2-(Methylthio)ethanesulfonate. Dimethylamine + Coenzyme M <=> 2-(Methylthio)ethanesulfonate + Methylamine (R09999, EC 2.1.1.247, 2.1.1.249). Catalysed by [methyl-Co(III) methylamine-specific corrinoid protein]:coenzyme M methyltransferase: MSWH1_3073; dimethylamine---corrinoid protein Co-methyltransferase: MSWH1_0342, MSWH1_1227, MSWH1_1620, MSWH1_2498; dimethylamine corrinoid protein: MSWH1_0337, MSWH1_1226, MSWH1_1621, MSWH1_2497.
3) New starting compound: Trimethylamine <=> 2-(Methylthio)ethanesulfonate. Trimethylamine + Coenzyme M <=> 2-(Methylthio)ethanesulfonate + Dimethylamine (R09124, EC 2.1.1.247, 2.1.1.250). Catalysed by [methyl-Co(III) methylamine-specific corrinoid protein]:coenzyme M methyltransferase: MSWH1_3073; trimethylamine---corrinoid protein Co-methyltransferase: MSWH1_0338, MSWH1_2500; trimethylamine corrinoid protein: MSWH1_0339, MSWH1_0602, MSWH1_2501, MSWH1_2994.
4) 2-(Methylthio)ethanesulfonate + Coenzyme B <=> Methane + Coenzyme M 7-mercaptoheptanoylthreonine-phosphate heterodisulfide. Reaction R04541 (MSWH1_0089, MSWH1_0085, MSWH1_0088), as in step 7 of module M00567.
5) Coenzyme M 7-mercaptoheptanoylthreonine-phosphate heterodisulfide <=> Coenzyme B. Reaction R11931 (MSWH1_1493, MSWH1_2878, MSWH1_2877, MSWH1_0940, MSWH1_0942, MSWH1_0941), as in step 8 of module M00567. Alternatively: Reaction R04540 (MSWH1_0438, MSWH1_0437), as in step 8 of module M00567. Alternatively: Reaction R11928 (MSWH1_1493, MSWH1_2878, MSWH1_2877), as in step 8 of module M00567. Alternatively: Reaction R11943 (MSWH1_1493, MSWH1_2878, MSWH1_2877), as in step 8 of module M00567. Alternatively: Reaction R11944 (MSWH1_1493, MSWH1_2878, MSWH1_2877, MSWH1_2086), as in step 8 of module M00567.

## F420 biosynthesis, archaea (module M00378, complete in this genome)
1) 5-Amino-6-(1-D-ribitylamino)uracil <=> 5-Amino-5-(4-hydroxybenzyl)-6-(D-ribitylimino)-5,6-dihydrouracil. 5-Amino-6-(1-D-ribitylamino)uracil + L-Tyrosine + S-Adenosyl-L-methionine <=> 5-Amino-5-(4-hydroxybenzyl)-6-(D-ribitylimino)-5,6-dihydrouracil + Iminoglycine + L-Methionine + 5'-Deoxyadenosine (R12161, EC 2.5.1.147). Catalysed by 5-amino-6-(D-ribitylamino)uracil---L-tyrosine 4-hydroxyphenyl transferase: MSWH1_1901, MSWH1_1902.
2) 5-Amino-5-(4-hydroxybenzyl)-6-(D-ribitylimino)-5,6-dihydrouracil <=> 7,8-Didemethyl-8-hydroxy-5-deazariboflavin. 5-Amino-5-(4-hydroxybenzyl)-6-(D-ribitylimino)-5,6-dihydrouracil + S-Adenosyl-L-methionine <=> 7,8-Didemethyl-8-hydroxy-5-deazariboflavin + Ammonia + L-Methionine + 5'-Deoxyadenosine (R12162, EC 4.3.1.32). Catalysed by 7,8-didemethyl-8-hydroxy-5-deazariboflavin synthase: MSWH1_1903.
3) New starting compound: (2S)-2-Phospholactate <=> (2S)-Lactyl-2-diphospho-5'-guanosine. (2S)-2-Phospholactate + GTP <=> (2S)-Lactyl-2-diphospho-5'-guanosine + Diphosphate (R09397, EC 2.7.7.68). Catalysed by 2-phospho-L-lactate/phosphoenolpyruvate guanylyltransferase: MSWH1_1900.
4) (2S)-Lactyl-2-diphospho-5'-guanosine + 7,8-Didemethyl-8-hydroxy-5-deazariboflavin <=> Coenzyme F420-0. 7,8-Didemethyl-8-hydroxy-5-deazariboflavin + (2S)-Lactyl-2-diphospho-5'-guanosine <=> Coenzyme F420-0 + GMP (R09398, EC 2.7.8.28). Catalysed by LPPG:FO 2-phospho-L-lactate transferase: MSWH1_0464.
5) Coenzyme F420-0 <=> Coenzyme F420-1. Coenzyme F420-0 + GTP + L-Glutamate <=> Coenzyme F420-1 + GDP + Orthophosphate (R09399, EC 6.3.2.31). Catalysed by coenzyme F420-0:L-glutamate ligase / coenzyme F420-1:gamma-L-glutamate ligase: MSWH1_3086.
6) Coenzyme F420-1 <=> Coenzyme F420. Coenzyme F420-1 + GTP + L-Glutamate <=> Coenzyme F420 + GDP + Orthophosphate (R09400, EC 6.3.2.34). Catalysed by coenzyme F420-0:L-glutamate ligase / coenzyme F420-1:gamma-L-glutamate ligase: MSWH1_3086.

## Coenzyme F430 biosynthesis, sirohydrochlorin => coenzyme F430 (module M00836, complete in this genome)
1) Sirohydrochlorin <=> Nickel-sirohydrochlorin. Sirohydrochlorin + Nickel(2+) <=> Nickel-sirohydrochlorin + 2 H+ (R11626, EC 4.99.1.11). Catalysed by sirohydrochlorin cobalto/nickelchelatase: MSWH1_2455.
2) Nickel-sirohydrochlorin <=> Nickel-sirohydrochlorin a,c-diamide. Nickel-sirohydrochlorin + 2 ATP + 2 L-Glutamine + 2 H2O <=> Nickel-sirohydrochlorin a,c-diamide + 2 ADP + 2 L-Glutamate + 2 Orthophosphate (R11627, EC 6.3.5.12). Catalysed by Ni-sirohydrochlorin a,c-diamide synthase: MSWH1_2459.
3) Nickel-sirohydrochlorin a,c-diamide <=> 15,17(3)-Seco-F430-17(3)-acid. ATP + Nickel-sirohydrochlorin a,c-diamide + 3 Reduced acceptor + H2O <=> ADP + Orthophosphate + 15,17(3)-Seco-F430-17(3)-acid + 3 Acceptor (R11628, EC 6.3.3.7). Catalysed by Ni-sirohydrochlorin a,c-diamide reductive cyclase subunit CfbC: MSWH1_2458; Ni-sirohydrochlorin a,c-diamide reductive cyclase subunit CfbD: MSWH1_2457.
4) 15,17(3)-Seco-F430-17(3)-acid <=> Coenzyme F430. 15,17(3)-Seco-F430-17(3)-acid + ATP <=> Coenzyme F430 + ADP + Orthophosphate (R11629, EC 6.4.1.9). Catalysed by coenzyme F430 synthetase: MSWH1_2456.

## Acetyl-CoA pathway, CO2 => acetyl-CoA (module M00422, complete in this genome)
1) CO2 <=> CO. CO + H2O + 2 Oxidized ferredoxin <=> CO2 + 2 Reduced ferredoxin + 2 H+ (R07157, EC 1.2.7.4). Catalysed by anaerobic carbon-monoxide dehydrogenase, CODH/ACS complex subunit alpha: MSWH1_0796; anaerobic carbon-monoxide dehydrogenase, CODH/ACS complex subunit epsilon: MSWH1_0795; anaerobic carbon-monoxide dehydrogenase iron sulfur subunit: MSWH1_2085; anaerobic carbon-monoxide dehydrogenase catalytic subunit: MSWH1_2253.
2) CO <=> Acetyl-CoA. Reaction R09096 (MSWH1_0794, MSWH1_0792, MSWH1_0791), as in step 3 of module M00357. Alternatively: Acetyl-CoA + Tetrahydrosarcinapterin <=> CoA + 5-Methyl-H4SPT + CO (R10219). Catalysed by acetyl-CoA decarbonylase/synthase, CODH/ACS complex subunit beta: MSWH1_0794; acetyl-CoA decarbonylase/synthase, CODH/ACS complex subunit delta: MSWH1_0792; acetyl-CoA decarbonylase/synthase, CODH/ACS complex subunit gamma: MSWH1_0791.

## Pentose phosphate pathway, archaea, fructose-6P => ribose-5P (module M00580, complete in this genome)
1) D-Fructose 6-phosphate <=> D-arabino-Hex-3-ulose 6-phosphate. D-arabino-Hex-3-ulose 6-phosphate <=> D-Fructose 6-phosphate (R05339, EC 5.3.1.27). Catalysed by 6-phospho-3-hexuloisomerase: MSWH1_2160; 3-hexulose-6-phosphate synthase / 6-phospho-3-hexuloisomerase: MSWH1_3047.
2) D-arabino-Hex-3-ulose 6-phosphate <=> D-Ribulose 5-phosphate. D-Ribulose 5-phosphate + Formaldehyde <=> D-arabino-Hex-3-ulose 6-phosphate (R05338, EC 4.1.2.43). Catalysed by bifunctional enzyme Fae/Hps: MSWH1_0036; 3-hexulose-6-phosphate synthase / 6-phospho-3-hexuloisomerase: MSWH1_3047.
3) D-Ribulose 5-phosphate <=> D-Ribose 5-phosphate. D-Ribose 5-phosphate <=> D-Ribulose 5-phosphate (R01056, EC 5.3.1.6). Catalysed by ribose 5-phosphate isomerase A: MSWH1_2012.

## CAM (Crassulacean acid metabolism), dark (module M00168, complete in this genome)
1) Phosphoenolpyruvate + CO2 <=> Oxaloacetate. Orthophosphate + Oxaloacetate <=> H2O + Phosphoenolpyruvate + CO2 (R00345, EC 4.1.1.31). Catalysed by phosphoenolpyruvate carboxylase: MSWH1_1563.
2) Oxaloacetate <=> (S)-Malate. (S)-Malate + NAD+ <=> Oxaloacetate + NADH + H+ (R00342, EC 1.1.1.37). Catalysed by malate dehydrogenase: MSWH1_2588.

## Reductive citrate cycle (Arnon-Buchanan cycle) (module M00173, partly present)
1) Acetyl-CoA <=> Pyruvate. 2 Reduced ferredoxin + Acetyl-CoA + CO2 + 2 H+ <=> 2 Oxidized ferredoxin + Pyruvate + CoA (R01196, EC 1.2.7.1, 1.2.7.11). Catalysed by pyruvate ferredoxin oxidoreductase alpha subunit: MSWH1_3171; pyruvate ferredoxin oxidoreductase beta subunit: MSWH1_3172; pyruvate ferredoxin oxidoreductase delta subunit: MSWH1_3170; pyruvate ferredoxin oxidoreductase gamma subunit: MSWH1_3169; 2-oxoglutarate/2-oxoacid ferredoxin oxidoreductase subunit alpha: MSWH1_0967; 2-oxoglutarate/2-oxoacid ferredoxin oxidoreductase subunit beta: MSWH1_0966.
2) Pyruvate <=> Phosphoenolpyruvate. ATP + Pyruvate + H2O <=> AMP + Phosphoenolpyruvate + Orthophosphate (R00199, EC 2.7.9.2). Catalysed by pyruvate, water dikinase: MSWH1_1711. Alternatively: ATP + Pyruvate + Orthophosphate <=> AMP + Phosphoenolpyruvate + Diphosphate (R00206, EC 2.7.9.1). Catalysed by pyruvate, orthophosphate dikinase: MSWH1_2739.
3) Phosphoenolpyruvate <=> Oxaloacetate. Reaction R00345 (MSWH1_1563), as in step 1 of module M00168.
* Alternative to steps 2-3: Pyruvate <=> Oxaloacetate. ATP + Pyruvate + HCO3- <=> ADP + Orthophosphate + Oxaloacetate (R00344, EC 6.4.1.1). Catalysed by pyruvate carboxylase subunit A: MSWH1_0426; pyruvate carboxylase subunit B: MSWH1_0425.
4) Oxaloacetate <=> (S)-Malate. Reaction R00342 (MSWH1_2588), as in step 2 of module M00168.
5) (S)-Malate <=> Fumarate. (S)-Malate <=> Fumarate + H2O (R01082, EC 4.2.1.2). Catalysed by fumarate hydratase subunit alpha: MSWH1_1938; fumarate hydratase subunit beta: MSWH1_1939.
6) Fumarate <=> Succinate. Reaction R02164 or R00402. No gene is listed for this step.
7) Succinate <=> Succinyl-CoA. Reaction R00405. No gene is listed for this step.
8) Succinyl-CoA <=> 2-Oxoglutarate. 2 Reduced ferredoxin + Succinyl-CoA + CO2 + 2 H+ <=> 2 Oxidized ferredoxin + 2-Oxoglutarate + CoA (R01197, EC 1.2.7.11, 1.2.7.3). Catalysed by 2-oxoglutarate/2-oxoacid ferredoxin oxidoreductase subunit alpha: MSWH1_0967; 2-oxoglutarate/2-oxoacid ferredoxin oxidoreductase subunit beta: MSWH1_0966.
9) 2-Oxoglutarate <=> Isocitrate. Reaction R00267. No gene is listed for this step.
10) Isocitrate <=> cis-Aconitate. Isocitrate <=> cis-Aconitate + H2O (R01900, EC 4.2.1.3). Catalysed by aconitate hydratase: MSWH1_0175.
11) cis-Aconitate <=> Citrate. Citrate <=> cis-Aconitate + H2O (R01325, EC 4.2.1.3). Catalysed by aconitate hydratase: MSWH1_0175.
12) Citrate <=> (3S)-Citryl-CoA. Reaction R01322. No gene is listed for this step.
13) (3S)-Citryl-CoA <=> Oxaloacetate + Acetyl-CoA. Reaction R00354. No gene is listed for this step.

## Reductive pentose phosphate cycle (Calvin cycle) (module M00165, partly present)
1) CO2 + D-Ribulose 1,5-bisphosphate <=> 3-Phospho-D-glycerate. D-Ribulose 1,5-bisphosphate + CO2 + H2O <=> 2 3-Phospho-D-glycerate (R00024, EC 4.1.1.39). Catalysed by ribulose-bisphosphate carboxylase large chain: MSWH1_0079.
2) 3-Phospho-D-glycerate <=> 3-Phospho-D-glyceroyl phosphate. ATP + 3-Phospho-D-glycerate <=> ADP + 3-Phospho-D-glyceroyl phosphate (R01512, EC 2.7.2.3). Catalysed by phosphoglycerate kinase: MSWH1_2344.
3) 3-Phospho-D-glyceroyl phosphate <=> D-Glyceraldehyde 3-phosphate. D-Glyceraldehyde 3-phosphate + Orthophosphate + NAD+ <=> 3-Phospho-D-glyceroyl phosphate + NADH + H+ (R01061, EC 1.2.1.59). Catalysed by glyceraldehyde-3-phosphate dehydrogenase (NAD(P)+) (phosphorylating): MSWH1_1524. Alternatively: D-Glyceraldehyde 3-phosphate + Orthophosphate + NADP+ <=> 3-Phospho-D-glyceroyl phosphate + NADPH + H+ (R01063, EC 1.2.1.59). Catalysed by glyceraldehyde-3-phosphate dehydrogenase (NAD(P)+) (phosphorylating): MSWH1_1524.
4) D-Glyceraldehyde 3-phosphate <=> Glycerone phosphate (R01015, EC 5.3.1.1). Catalysed by triosephosphate isomerase (TIM): MSWH1_0037.
